Carbohydrates and related molecules in an organism or community that the file does not name
Subsystem of SRR9220310.asm1 (Gibbons-Lab/2021_microbiome_course_data), a genome-scale metabolic model of an organism or community that the file does not name. It holds 10 reactions and 5 genes.
The model file names no subsystems; reactions are grouped by the subsystem or pathway that their identifiers have in BiGG, VMH, KEGG or MetaCyc, so a group may be only a fragment of its pathway.

1. Aldehyde dehydrogenase  propanal  NAD (ALDD3)
   H2O + Nicotinamide adenine dinucleotide + Propanal => 2 H+ + Nicotinamide adenine dinucleotide - reduced + Propionate (n-C3:0)  (cytosol)
   Genes: k141_44_27
   MetaNetX MNXR95751

2. Aldehyde dehydrogenase  aminoacetaldehyde  NAD (ALDD31_1)
   Aminoacetaldehyde C2H5NO + H2O + Nicotinamide adenine dinucleotide => Glycine + 2 H+ + Nicotinamide adenine dinucleotide - reduced  (cytosol)
   Genes: k141_44_27
   MetaNetX MNXR95752

3. Aldehyde dehydrogenase  hexanal  NAD (ALDD6), EC 1.2.1.3, 1.2.1.36, 1.2.1.48, 1.2.1.5
   H2O + Hexanal + Nicotinamide adenine dinucleotide => 2 H+ + Hexanoate (n-C6:0) + Nicotinamide adenine dinucleotide - reduced  (cytosol)
   Genes: k141_44_27
   MetaNetX MNXR95758

4. Arabinose reductase (ARABRr), EC 1.1.1.2, 1.1.1.21
   L-Arabinose + H+ + Nicotinamide adenine dinucleotide phosphate - reduced <=> L Arabinitol + Nicotinamide adenine dinucleotide phosphate  (cytosol)
   Genes: k141_65_20
   MetaNetX MNXR95911

5. Beta glucosidase  cellobiose (BG_CELLB), EC 3.2.1.21, 3.2.1.74
   Cellobiose + H2O => 2 D-Glucose  (extracellular space)
   Genes: k141_9_5
   KEGG R00306, R06104; MetaNetX MNXR96241

6. Beta glucosidase  methyl alpha D glucoside (BG_MADG), EC 3.2.1.21
   H2O + Alpha Methyl D glucoside => D-Glucose + Methanol  (extracellular space)
   Genes: k141_9_5
   MetaNetX MNXR142673

7. Beta glucosidase (BG_MBDG), EC 3.2.1.21
   H2O + Beta Methylglucoside => D-Glucose + Methanol  (extracellular space)
   Genes: k141_9_5
   MetaNetX MNXR96248

8. FORAMD, EC 3.5.1.49
   Formamide + H2O => Formate + Ammonium  (cytosol)
   Genes: k141_84_30
   Rhea 21948, 21949; KEGG R00524; MetaNetX MNXR99615

9. Maltodextrin glucosidase  dextrin (MLTG6)
   Dextrin + 2 H2O => 2 D-Glucose  (cytosol)
   Genes: k141_19_6
   MetaNetX MNXR101624

10. Salicin 6 phosphate glucohydrolase (S6PG), EC 3.2.1.86
   H2O + Salicin 6-phosphate => 2 Hydroxymethyl phenol + D-Glucose 6-phosphate  (cytosol)
   Genes: k141_9_5
   MetaNetX MNXR95104